The Consensus Genome-Scale Metabolic Model of Yeast (hongzhonglu/digital_cell_course): Vitamin b6 metabolism
Organism: Saccharomyces cerevisiae S288C
6 reactions and 2 genes.

1. 4-hydroxy-L-threonine synthase, EC 4.2.3.1
   4-(phosphonooxy)-L-threonine + H2O → 4-hydroxy-L-threonine + phosphate  (cytoplasm)
   Genes: THR4 [YCR053W]
   Evidence: PMID 8082795

2. pyridoxamine 5'-phosphate oxidase, EC 1.4.3.5
   H2O + oxygen + pyridoxamine 5'-phosphate → ammonium + hydrogen peroxide + pyridoxal 5'-phosphate  (cytoplasm)
   Genes: PDX3 [YBR035C]

3. pyridoxine 5'-phosphate oxidase, EC 1.4.3.5
   oxygen + pyridoxine 5'-phosphate → hydrogen peroxide + pyridoxal 5'-phosphate  (cytoplasm)
   Genes: PDX3 [YBR035C]
   Note: rxnDirection curated (PR #227)

4. pyridoxine oxidase, EC 1.4.3.5
   oxygen + pyridoxine → hydrogen peroxide + pyridoxal  (cytoplasm)
   Genes: PDX3 [YBR035C]

5. pyridoxal oxidase, EC 1.4.3.5
   ammonium + 2 H2O + 0.5 oxygen + pyridoxal → 2 hydrogen peroxide + pyridoxamine  (cytoplasm)
   Genes: PDX3 [YBR035C]

6. pyridoxamine phosphatase
   H2O + pyridoxamine 5'-phosphate → phosphate + pyridoxamine  (cytoplasm)